Phosphatidylcholine Biosynthesis PC(22:5(7Z,10Z,13Z,16Z,19Z)/22:1(13Z)) (SMP0166742, PW168411)

Organism: Rattus norvegicus
Category: Metabolite Pathway / Metabolic
Propagated by homology from PW015832

Summary:
Phosphatidylcholines (PC) are a class of phospholipids that incorporate a phosphocholine headgroup into a diacylglycerol backbone. They are the most abundant phospholipid in eukaryotic cell membranes and has both structural and signalling roles. In eukaryotes, there exist two phosphatidylcholine biosynthesis pathways: the Kennedy pathway and the methylation pathway. The Kennedy pathway begins with the direct phosphorylation of free choline into phosphocholine followed by conversion into CDP-choline and subsequently phosphatidylcholine. It is the major synthesis route in animals. The methylation pathway involves the 3 successive methylations of phosphatidylethanolamine to form phosphatidylcholine. The first reaction of the Kennedy pathway involves the cytosol-localized enzyme choline/ethanolamine kinase catalyzing the conversion of choline into phosphocholine. Second, choline-phosphate cytidylyltransferase, localized to the endoplasmic reticulum membrane, catalyzes the conversion of phosphocholine to CDP-choline. Last, choline/ethanolaminephosphotransferase catalyzes phosphatidylcholine biosynthesis from CDP-choline. It requires either magnesium or manganese ions as cofactors. A parallel Kennedy pathway forms phosphatidylethanolamine from ethanolamine - the only difference being a different enzyme, ethanolamine-phosphate cytidylyltransferase, catalyzing the second step. Phosphatidylethanolamine is also synthesized from phosphatidylserine in the mitochondrial membrane by phosphatidylserine decarboxylase. Phosphatidylethanolamine funnels into the methylation pathway in which phosphatidylethanolamine N-methyltransferase (PEMT) then catalyzes three sequential N-methylation steps to convert phosphatidylethanolamine to phosphatidylcholine. PEMT uses S-adenosyl-L-methionine as a methyl donor.

Reactions among these elements:
1. Ethanolamine + Adenosine triphosphate => O-Phosphoethanolamine + Adenosine diphosphate + Hydrogen Ion; enzyme: Choline/ethanolamine kinase (Chka)
2. Cytidine triphosphate + O-Phosphoethanolamine => Pyrophosphate + CDP-ethanolamine; enzyme: Ethanolamine-phosphate cytidylyltransferase (Pcyt2)
3. CDP-ethanolamine + DG(22:5(7Z,10Z,13Z,16Z,19Z)/22:1(13Z)/0:0) => Cytidine monophosphate + PE(22:5(7Z,10Z,13Z,16Z,19Z)/22:1(13Z)); enzyme: Choline/ethanolaminephosphotransferase
4. S-Adenosylmethionine + PE(22:5(7Z,10Z,13Z,16Z,19Z)/22:1(13Z)) => S-Adenosylhomocysteine + PE-NMe(22:5(7Z,10Z,13Z,16Z,19Z)/22:1(13Z)); enzyme: Phosphatidylethanolamine N-methyltransferase
5. PE-NMe(22:5(7Z,10Z,13Z,16Z,19Z)/22:1(13Z)) + S-Adenosylmethionine => PE-NMe2(22:5(7Z,10Z,13Z,16Z,19Z)/22:1(13Z)) + S-Adenosylhomocysteine; enzyme: Phosphatidylethanolamine N-methyltransferase
6. S-Adenosylmethionine + PE-NMe2(22:5(7Z,10Z,13Z,16Z,19Z)/22:1(13Z)) => S-Adenosylhomocysteine + PC(22:5(7Z,10Z,13Z,16Z,19Z)/22:1(13Z)); enzyme: Phosphatidylethanolamine N-methyltransferase
7. Choline + Adenosine triphosphate => Phosphorylcholine + Adenosine diphosphate; enzyme: Choline/ethanolamine kinase (Chka)
8. Phosphorylcholine + Cytidine triphosphate + Hydrogen Ion => CDP-Choline + Pyrophosphate; enzyme: Choline-phosphate cytidylyltransferase (Pcyt1a)
9. CDP-Choline + DG(22:5(7Z,10Z,13Z,16Z,19Z)/22:1(13Z)/0:0) => Cytidine monophosphate + Hydrogen Ion + PC(22:5(7Z,10Z,13Z,16Z,19Z)/22:1(13Z)); enzyme: Choline/ethanolaminephosphotransferase
10. Phosphorylcholine => CDP-Choline; enzyme: Choline-phosphate cytidylyltransferase A (Pcyt2)
11. PS(22:5(7Z,10Z,13Z,16Z,19Z)/22:1(13Z)) => PE(22:5(7Z,10Z,13Z,16Z,19Z)/22:1(13Z)) + Carbon dioxide; enzyme: Phosphatidylserine decarboxylase

Proteins:
Ethanolamine-phosphate cytidylyltransferase (Pcyt2, Q6AZ30); Ethanolamine-phosphate cytidylyltransferase (Pcyt2, O88637); Phosphatidylethanolamine N-methyltransferase (Pemt, Q08388); Phosphatidylethanolamine N-methyltransferase (Pemt, Q5BK89); Choline-phosphate cytidylyltransferase; Choline/ethanolamine kinase; Choline/EthanolaminePhosphoTransferase

Genes in the diagram:
Pcyt1b, Etnk2, Selenoi, Pisd

Metabolites:
Adenosine diphosphate; Adenosine triphosphate; Carbon dioxide; CDP-Choline; CDP-ethanolamine; Choline; Cytidine monophosphate; Cytidine triphosphate; DG(22:5(7Z,10Z,13Z,16Z,19Z)/22:1(13Z)/0:0); Ethanolamine; Hydrogen Ion; O-Phosphoethanolamine; PC(22:5(7Z,10Z,13Z,16Z,19Z)/22:1(13Z)); PE(22:5(7Z,10Z,13Z,16Z,19Z)/22:1(13Z)); PE-NMe(22:5(7Z,10Z,13Z,16Z,19Z)/22:1(13Z)); PE-NMe2(22:5(7Z,10Z,13Z,16Z,19Z)/22:1(13Z)); Phosphorylcholine; PS(22:5(7Z,10Z,13Z,16Z,19Z)/22:1(13Z)); Pyrophosphate; S-Adenosylhomocysteine; S-Adenosylmethionine

References:
PMID 10493918, PMID 15489334, PMID 22673903, PMID 15057822, PMID 15632090